iRJ1321_auto (svooss/iSO1949_N_oceanica-GEM): Amino acid metabolism: Histidine metabolism
Organism: an organism or community that the file does not name
21 reactions and 20 genes.

1. histidinol-phosphate transaminase (NanoG0145), EC 2.6.1.9
   L-Glutamate + Imidazole-acetol phosphate ⇌ 2-Oxoglutarate + L-Histidinol phosphate  (chloroplast)
   Genes: Naga_100017g28 or Naga_100010g40 or Naga_100144g10 or Naga_100063g5 or Naga_100027g55 or Naga_100041g30 or Naga_100015g62

2. atp phosphoribosyltransferase (NanoG0151), EC 2.4.2.17
   Adenosine 5-triphosphate + 5-Phospho-alpha-D-ribose 1-diphosphate → Diphosphate + 1-(5-Phospho-D-ribosyl)-ATP  (cytoplasm)
   Genes: Naga_100036g11

3. phosphoribosyl-atp diphosphatase (NanoG0156), EC 3.6.1.31
   H2O + 1-(5-Phospho-D-ribosyl)-ATP → H+ + Diphosphate + N1-(5-Phospho-D-ribosyl)-AMP  (cytoplasm)
   Genes: Naga_100036g36 or Naga_100003g152

4. phosphoribosyl-amp cyclohydrolase (NanoG0154), EC 3.5.4.19
   H2O + N1-(5-Phospho-D-ribosyl)-AMP → N-(5-Phospho-D-ribosylformimino)-5-amino-1-(5-phospho-D-ribosyl)-4-imidazolecarboxamide  (cytoplasm)
   Genes: Naga_100036g36 or Naga_100003g152

5. 1-(5-phosphoribosyl)-5-[(5-phosphoribosylamino)methylideneamino]imidazole-4-carboxamide isomerase (NanoG0161), EC 5.3.1.16
   N-(5-Phospho-D-ribosylformimino)-5-amino-1-(5-phospho-D-ribosyl)-4-imidazolecarboxamide → 5-[(5-Phospho-1-deoxyribulos-1-ylamino)methylideneamino]-1-(5-phosphoribosyl)imidazole-4-carboxamide  (cytoplasm)
   Genes: Naga_100903g3

6. imidazole glycerol phosphate synthase (NanoG0153), EC 2.4.2.-
   L-Glutamine + 5-[(5-Phospho-1-deoxyribulos-1-ylamino)methylideneamino]-1-(5-phosphoribosyl)imidazole-4-carboxamide → L-Glutamate + H+ + D-erythro-1-(Imidazol-4-yl)glycerol 3-phosphate + 1-(5-Phosphoribosyl)-5-amino-4-imidazolecarboxamide  (cytoplasm)
   Genes: Naga_100001g28

7. imidazoleglycerol-phosphate dehydratase (NanoG0158), EC 4.2.1.19
   D-erythro-1-(Imidazol-4-yl)glycerol 3-phosphate → H2O + Imidazole-acetol phosphate  (cytoplasm)
   Genes: Naga_100038g11

8. histidinol-phosphate transaminase (NanoG0144), EC 2.6.1.9
   L-Glutamate + Imidazole-acetol phosphate ⇌ 2-Oxoglutarate + L-Histidinol phosphate  (cytoplasm)
   Genes: Naga_100017g28 or Naga_100010g40 or Naga_100144g10 or Naga_100063g5 or Naga_100027g55 or Naga_100041g30 or Naga_100015g62

9. histidinol-phosphatase, cytosol (NanoG0148), EC 3.1.3.15
   H2O + L-Histidinol phosphate → Orthophosphate + L-Histidinol  (cytoplasm)
   Genes: Naga_101411g2

10. L-Histidinol:NAD+ oxidoreductase (NanoG0150), EC 1.1.1.23
   NAD+ + L-Histidinol → H+ + Reduced nicotinamide adenine dinucleotide + L-Histidinal  (cytoplasm)
   Genes: Naga_100036g36 or Naga_100003g152

11. L-histidinal:NAD+ oxidoreductase (NanoG0149), EC 1.1.1.23
   H2O + NAD+ + L-Histidinal → 2 H+ + Reduced nicotinamide adenine dinucleotide + L-Histidine  (cytoplasm)
   Genes: Naga_100036g36 or Naga_100003g152

12. histidine decarboxylase (NanoG0147), EC 4.1.1.22
   2 H+ + L-Histidine → CO2 + histamine  (cytoplasm)
   Genes: Naga_100805g1

13. amine oxidase (NanoG0146), EC 1.4.3.22
   H2O + Oxygen + histamine → Ammonia + 2 H+ + Hydrogen peroxide + Imidazole-4-acetaldehyde  (cytoplasm)

14. aldehyde dehydrogenase (nad+) (NanoG0159), EC 1.2.1.3
   H2O + NAD+ + Imidazole-4-acetaldehyde → 2 H+ + Reduced nicotinamide adenine dinucleotide + Imidazole-4-acetate  (cytoplasm)
   Genes: Naga_100963g2 or Naga_102301g1 or Naga_101241g2 or Naga_100048g7

15. histidine ammonia-lyase; histidase (NanoG0152), EC 4.3.1.3
   L-Histidine → Ammonia + H+ + Urocanate  (cytoplasm)
   Genes: Naga_100305g1

16. histidinol dehydrogenase (NanoG0163), EC 1.1.1.23
   H2O + 2 NAD+ + L-Histidinol → 3 H+ + 2 Reduced nicotinamide adenine dinucleotide + L-Histidine  (cytoplasm)
   Genes: Naga_100003g152 or Naga_100036g36

17. phosphoribosyl-atp diphosphatase (NanoG0157), EC 3.6.1.31
   H2O + 1-(5-Phospho-D-ribosyl)-ATP → H+ + N1-(5-Phospho-D-ribosyl)-AMP + Diphosphate  (chloroplast)
   Genes: Naga_100036g36 or Naga_100003g152

18. phosphoribosyl-amp cyclohydrolase (NanoG0155), EC 3.5.4.19
   H2O + N1-(5-Phospho-D-ribosyl)-AMP → N-(5-Phospho-D-ribosylformimino)-5-amino-1-(5-phospho-D-ribosyl)-4-imidazolecarboxamide  (chloroplast)
   Genes: Naga_100036g36 or Naga_100003g152

19. 1-(5-phosphoribosyl)-5-[(5-phosphoribosylamino)methylideneamino]imidazole-4-carboxamide isomerase (NanoG0162), EC 5.3.1.16
   N-(5-Phospho-D-ribosylformimino)-5-amino-1-(5-phospho-D-ribosyl)-4-imidazolecarboxamide → 5-[(5-Phospho-1-deoxyribulos-1-ylamino)methylideneamino]-1-(5-phosphoribosyl)imidazole-4-carboxamide  (chloroplast)
   Genes: Naga_100903g3

20. aldehyde dehydrogenase (nad+) (NanoG0160), EC 1.2.1.3
   H2O + NAD+ + Imidazole-4-acetaldehyde → 2 H+ + Reduced nicotinamide adenine dinucleotide + Imidazole-4-acetate  (mitochondrion)
   Genes: Naga_100963g2 or Naga_102301g1 or Naga_101241g2 or Naga_100048g7

21. histidinol dehydrogenase (NanoG0164), EC 1.1.1.23
   H2O + 2 NAD+ + L-Histidinol → 3 H+ + 2 Reduced nicotinamide adenine dinucleotide + L-Histidine  (chloroplast)
   Genes: Naga_100003g152 or Naga_100036g36